AGORA2 Salmonella enterica subsp enterica serovar Agona str 54 O 08: Sphingolipid metabolism
Organism: Salmonella enterica subsp enterica serovar Agona str 54 O 08
10 reactions and 7 genes.

1. N-Acetyl-D-galactosaminyl-(N-acetylneuraminyl)-D-galactosyl-D-glucosylceramide Hydrolase (AGAGGCERH)
   N-Acetyl-D-galactosaminyl-1,4-beta-N-acetylneuraminyl-2,3-alpha-D- galactosyl-1,4-beta-D-glucosylceramide + H2O <-> N-acetylneuraminate + GA2  (cytosol)
   Genes: SA54_RS12380 or WP_000871527.1

2. (N-Acetylneuraminyl)-D-galactosyl-D-glucosylceramide hydrolase (DGALGCH)
   beta-D-Galactosyl-1,4-beta-D-glucosylceramide + N-acetylneuraminate <-> alpha-N-acetylneuraminosyl-(2->3)-beta-D-galactosyl-(1->4)-beta-D-glucosylceramide(1-) + H2O  (cytosol)
   Genes: WP_000871527.1 or SA54_RS12380

3. Phosphatidate Phosphatase (HMR_0767), EC 3.1.3.4
   ceramide 1-phosphate(2-) + H2O -> N-acylsphingosine + phosphate  (cytosol)
   Genes: WP_000830109.1

4. Sphingomyelin Synthase (Homo Sapiens) (SMS)
   N-acylsphingosine + Phosphatidylcholine -> diglyceride + sphingomyelin betaine  (cytosol)
   Genes: WP_000458893.1

5. Sphingomyelin Phosphodiesterase (HMR_0795), EC 3.1.4.12
   H2O + sphingomyelin betaine -> choline phosphate(1-) + N-acylsphingosine + H+  (cytosol)
   Genes: SA54_RS26840 or WP_000589380.1

6. S-Adenosyl-L-Methionine:Phosphodimethylethanolamine N-Methyltransferase (r0789), EC 2.1.1.103
   Phosphodimethylethanolamine + S-Adenosyl-L-methionine <-> S-Adenosyl-L-homocysteine + choline phosphate(1-)  (cytosol)
   Genes: WP_000138962.1

7. S-Adenosyl-L-Methionine:Methylethanolamine Phosphate N-Methyltransferase (r0788), EC 2.1.1.103
   N-methylethanolaminium phosphate(1-) + S-Adenosyl-L-methionine <-> Phosphodimethylethanolamine + S-Adenosyl-L-homocysteine + 2 H+  (cytosol)
   Genes: WP_000138962.1

8. Phosphatidate Phosphatase (HMR_0775), EC 3.1.3.4
   H2O + sphingosine 1-phosphate(1-) -> phosphate + sphingosine(1+)  (cytosol)
   Genes: WP_000830109.1

9. Sialidase, Cytosol (Neu2) (NEU21)
   N-acetylneuraminosyl-D-galactosyl-N-acetyl-D-galactosaminyl-(N-acetylneuraminosyl)-D-galactosyl-D-glucosylceramide dianion + H2O -> N-acetylneuraminate + ganglioside GM1  (cytosol)
   Genes: WP_000871527.1 or SA54_RS12380

10. 3-Sn-Phosphatidate Phosphohydrolase Sphingolipid Metabolism (r0787), EC 3.1.3.4
   H2O + (2S,3R)-2-azaniumyl-3-hydroxyoctadecyl phosphate -> phosphate + sphinganine(1+)  (cytosol)
   Genes: WP_000830109.1